One subsystem of Acaryochloris marina MBIC11017 (bernardnguyen/RetSynth), a genome-scale metabolic model of Acaryochloris marina MBIC11017: 10 reactions and 1 gene.
The model file names no subsystems; reactions are grouped by the subsystem or pathway that their identifiers have in BiGG, VMH, KEGG or MetaCyc, so a group may be only a fragment of its pathway.

- H2O + (7Z,10Z,13Z,16Z)-Docosatetraenoyl-CoA <-> CoA + 2 H+ + Adrenic acid in the cytosol. rxn11726 (EC 3.1.2.-), encoded by 329726_._14_._peg_._5502.
- H2O + Nervonoyl-CoA <-> CoA + 2 H+ + Nervonic acid in the cytosol. rxn11723 (EC 3.1.2.-), encoded by 329726_._14_._peg_._5502.
- H2O + (7Z,10Z,13Z,16Z,19Z)-Docosapentaenoyl-CoA <-> CoA + 2 H+ + Docosapentaenoic acid in the cytosol. rxn11724 (EC 3.1.2.-), encoded by 329726_._14_._peg_._5502.
- H2O + Icosenoyl-CoA <-> CoA + 2 H+ + Icosenoic acid in the cytosol. rxn11721 (EC 3.1.2.-), encoded by 329726_._14_._peg_._5502.
- H2O + Behenoyl-CoA <-> CoA + H+ + Docosanoate in the cytosol. rxn11719 (EC 3.1.2.-), encoded by 329726_._14_._peg_._5502.
- H2O + Docosenoyl-CoA <-> CoA + 2 H+ + Erucic acid in the cytosol. rxn11722 (EC 3.1.2.-), encoded by 329726_._14_._peg_._5502.
- H2O + (13Z,16Z)-Docosadi-13,16-enoyl-CoA <-> CoA + 2 H+ + 13,16-Docosadienoic acid in the cytosol. rxn11801 (EC 3.1.2.-), encoded by 329726_._14_._peg_._5502.
- H2O + (11Z,14Z,17Z)-Icosatrienoyl-CoA <-> CoA + 2 H+ + ETA in the cytosol. rxn11727 (EC 3.1.2.-), encoded by 329726_._14_._peg_._5502.
- H2O + Lignoceroyl-CoA <-> CoA + 2 H+ + tetracosanoate in the cytosol. rxn11720 (EC 3.1.2.-), encoded by 329726_._14_._peg_._5502.
- H2O + (11Z,14Z)-Icosadienoyl-CoA <-> CoA + 2 H+ + Icosadienoic acid in the cytosol. rxn11725 (EC 3.1.2.-), encoded by 329726_._14_._peg_._5502.

Subsystem: Biosynthesis of unsaturated fatty acids